525283.9 (emmamglass/PATHGENN): Reactions with no subsystem
Organism: Fusobacterium nucleatum subsp. nucleatum ATCC 23726
93 reactions and 69 genes.
Gene identifiers with a prefix, such as jda:BW727_100661, appear to be sequence matches in KEGG and can belong to other species.

reaction | equation | compartment | EC | gene rule | PMID
rxn16221_c: CTP:tRNA cytidylyltransferase | CTP + tRNA with a 3' cytidine ⇌ tRNA with a 3' CC + PPi + H+ | cytosol | 2.7.7.72 | jda:BW727_100661 or hmo:HM1_1881 or fnu:FN0243 | -
rxn16223_c: ATP:tRNA adenylyltransferase | tRNA with a 3' CC + ATP ⇌ tRNA with a 3' CCA end + PPi + H+ | cytosol | 2.7.7.72 | jda:BW727_100661 or hmo:HM1_1881 or fnu:FN0243 | -
rxn26310_c: Pled | 2 GTP ⇌ cdiGMP + 2 PPi + 2 H+ | cytosol | 2.7.7.65 | din:Selin_2550 or ddf:DEFDS_0225 or twi:Thewi_2388 or mbu:Mbur_1899 or gtl:EP073_00665 or dap:Dacet_1843 or nam:NAMH_0079 | -
rxn16623_c: 4-amino-4-deoxy-alpha-L-arabinopyranosyl ditrans,octacis-undecaprenyl phosphate:KDO2-lipid A 4-amino-4-deoxy-alpha-L-arabinopyranosyltransferase | kdo2-lipid a + Undecaprenyl phosphate alpha-L-Ara4N ⇌ alpha-Kdo-(2->4)-alpha-Kdo-(2->6)-[4-P-L-Ara4N]-lipid A + (2Z,6Z,10Z,14Z,18Z,22Z,26Z,30Z,34E,38E)-3,7,11,15,19,23,27,31,35,39,43-undecamethyltetratetraconta-2,6,10,14,18,22,26,30,34,38,42-undecaen-1-yl phosphate | cytosol | 2.4.2.43 | oaq:DZC78_05535 | -
rxn22826_c: Undecaprenyl Phosphate-Alpha-L-Ara4N Transferase | Lipid IV(A) + Undecaprenyl phosphate alpha-L-Ara4N ⇌ Lipid IIA + (2Z,6Z,10Z,14Z,18Z,22Z,26Z,30Z,34E,38E)-3,7,11,15,19,23,27,31,35,39,43-undecamethyltetratetraconta-2,6,10,14,18,22,26,30,34,38,42-undecaen-1-yl phosphate | cytosol | 2.4.2.43 | oaq:DZC78_05535 | -
rxn22827_c: Undecaprenyl Phosphate-Alpha-L-Ara4N Transferase | kdo2-lipid iva + Undecaprenyl phosphate alpha-L-Ara4N ⇌ 4'-alpha-L-Ara4N-alpha-KDO-(2->4)-alpha-KDO-(2->6)-lipid IVA + (2Z,6Z,10Z,14Z,18Z,22Z,26Z,30Z,34E,38E)-3,7,11,15,19,23,27,31,35,39,43-undecamethyltetratetraconta-2,6,10,14,18,22,26,30,34,38,42-undecaen-1-yl phosphate | cytosol | 2.4.2.43 | oaq:DZC78_05535 | -
rxn16485_c: UDP-glucose:ditrans,octacis-undecaprenyl-phosphate glucose phosphotransferase | (2Z,6Z,10Z,14Z,18Z,22Z,26Z,30Z,34E,38E)-3,7,11,15,19,23,27,31,35,39,43-undecamethyltetratetraconta-2,6,10,14,18,22,26,30,34,38,42-undecaen-1-yl phosphate + UDP-glucose ⇌ alpha-D-Glucopyranosyl-diphospho-ditrans,octacis-undecaprenol + UMP | cytosol | 2.7.8.31 | bbt:BBta_1068 | -
rxn31424_c: Geranylgeranyl Reductase | Geranylgeranyl diphosphate + NADPH + 5 H+ ⇌ NADP + Phytyl diphosphate | cytosol | - | paa:Paes_0023 | -
rxn04051_c: precorrin-6Y C5,15-methyltransferase (decarboxylating) | Cobalt-precorrin 6B + 2 S-Adenosyl-L-methionine ⇌ Cobalt-precorrin 8 + CO2 + 2 S-Adenosyl-homocysteine + H+ | cytosol | 2.1.1.132 | fnu:FN0964 or fnu:FN0966 | -
rxn32810_c: 3'(2'),5'-BISPHOSPHATE-NUCLEOTIDASE-RXN | Adenosine 3-5-bisphosphate + H2O → Phosphate + AMP | cytosol | 3.1.3.7 | fnu:FN1011 or acre:ACRYA_0212 or dat:HRM2_10850 | -
rxn06522_c: Monocarboxylic acid amide amidohydrolase | Monocarboxylic acid amide + H2O ⇌ Carboxylic acid + NH3 | cytosol | 3.5.1.4 | lagg:B0E33_10030 or vei:Veis_0353 | -
rxn33241_c: O3-Acetyl-L-serine acetate-lyase (adding hydrogen sulfide) | H2S2O3 + O-Acetyl-L-serine + trdrd ⇌ Sulfite + Acetate + H+ + L-Cysteine + trdox | cytosol | 2.5.1.47, 2.5.1.49 | fnu:FN1220 or fnu:FN1055 | -
rxn00265_c: Citrate Oxaloacetate-Lyase (Forming Acetate From The Pro-S Carboxymethyl Group Of Citrate) | Citrate ⇌ Acetate + Oxaloacetate | cytosol | 4.1.3.6 | fnu:FN1380 or fnc:HMPREF0946_02024 or fnu:FN1378 | -
rxn06694_c: Acetate:citrate-(pro-3S)-lyase(thiol-form) ligase (AMP-forming) | Citrate (pro-3S)-lyase (thiol form) + ATP + Acetate ⇌ Citrate (pro-3S)-lyase (acetyl form) + PPi + AMP + H+ | cytosol | 6.2.1.22 | fnu:FN0319 | -
rxn31408_c: Hydrogen Sulfide Nadp Oxidoreductase | 3 H2O + NADP + H2S ⇌ NADPH + 5 H+ + Sulfite | cytosol | - | - | -
rxn32907_c: O-Succinylhomoserine (Thiol)-Lyase | L-Cysteine + O-Succinyl-L-homoserine → Cystathionine + Succinate + H+ | cytosol | 2.5.1.48 | fnu:FN1745 | -
protein_rxn: Protein biosynthesis | 0.5 L-Alanine + 0.25 L-Arginine + 0.5 L-Asparagine + 0.5 L-Aspartate + 0.05 L-Cysteine + 0.25 L-Glutamine + 0.5 L-Glutamate + 0.5 Glycine + 0.05 L-Histidine + 0.5 L-Isoleucine + 0.5 L-Leucine + 0.5 L-Lysine + 0.25 L-Methionine + 0.5 L-Phenylalanine + 0.25 L-Proline + 0.5 L-Serine + 0.5 L-Threonine + 0.05 L-Tryptophan + 0.25 L-Tyrosine + 0.5 L-Valine + H2O + 20 ATP → Protein biosynthesis + 20 ADP + 20 Phosphate | cytosol | - | - | -
biomass_GmNeg: Biomass Reaction | 0.4 Protein biosynthesis + 0.15 RNA transcription + 0.05 DNA replication + 0.05 Lipid + 0.2 Cofactor Pool + 20 H2O + 20 ATP → Biomass + 20 ADP + 20 Phosphate | cytosol | - | - | -
rxn32605_c: dTDPglucose 4-epimerase | dTDPglucose ⇌ dTDP-galactose | cytosol | 5.1.3.2 | fnu:FN2109 or fnu:FN0378 | -
rxn02875_c: N-Acetylmuramoyl-Ala amidohydrolase | N-Acetylmuramoyl-Ala + H2O ⇌ N-Acetyl-D-muramoate + L-Alanine | cytosol | 3.5.1.28 | apak:AP3564_18715 or fnu:FN0164 or srq:SR187_6300 or fnu:FN1334 | -
rxn15833_c: 2-dehydro-L-idonate:NADP+ 5-oxidoreductase | 2-Dehydro-D-galactonate + NADP ⇌ 2,5-diketo-D-gluconate + NADPH + H+ | cytosol | 1.1.1.274 | fpal:HYN49_00345 | -
rxn14132_c: [enzyme]-S-sulfanylcysteine:tRNA-uridine sulfurtransferase(ATP-hydrolysing) | tRNA uridine + C15812 + ATP ⇌ tRNA containing s2U + C15811 + PPi + AMP | cytosol | 2.8.1.4 | fnu:FN0765 or rxy:Rxyl_1354 or fnc:HMPREF0946_00104 or fnc:HMPREF0946_01765 | -
rxn14399_c: N-acyl-L-homoserine-lactone lactonohydrolase | N-Acyl-L-homoserine lactone + H2O ⇌ N-Acyl-L-homoserine + H+ | cytosol | 3.1.1.81 | clt:CM240_0848 | -
rxn32956_c: 2-Propyn-1-al:NAD+ oxidoreductase | 2-Propyn-1-al + H2O + NAD ⇌ Propynoate + NADH + 2 H+ | cytosol | 1.2.1.3 | fhw:RN87_05310 | -
rxn33557_c: 3alpha,7alpha-Dihydroxy-5beta-cholestan-26-al:NAD+ oxidoreductase | 3alpha,7alpha-Dihydroxy-5beta-cholestan-26-al + H2O + NAD ⇌ 3alpha,7alpha-Dihydroxy-5beta-cholestanate + NADH + 2 H+ | cytosol | 1.2.1.3 | fhw:RN87_05310 | -
rxn06485_c: tRNA-guanine:queuine tRNA-ribosyltransferase | Base Q + tRNA guanine ⇌ tRNA queuine + Guanine | cytosol | 2.4.2.29 | psf:PSE_3210 or fnu:FN1481 | -
rxn34626_c: (S)-2-Acetolactate pyruvate-lyase (carboxylating) | 2-Hydroxyethyl-ThPP + Pyruvate ⇌ (2S)-2-hydroxy-2-methyl-3-oxobutanoate + TPP | cytosol | 2.2.1.6 | gfe:Gferi_13455 | -
rxn31792_c: (S)-2-Aceto-2-hydroxybutanoate pyruvate-lyase (carboxylating) | 2-Oxobutyrate + 2-Hydroxyethyl-ThPP ⇌ 2-Aceto-2-hydroxybutanoate + TPP | cytosol | 2.2.1.6 | gfe:Gferi_13455 | -
rxn33391_c: 2-Acetolactate pyruvate-lyase (carboxylating) | Pyruvate + 2-Hydroxyethyl-ThPP ⇌ TPP + ALCTT | cytosol | 2.2.1.6 | gfe:Gferi_13455 | -
rxn33937_c: Lumped Isoleucine Synthesis | NADPH + H+ + 2-Aceto-2-hydroxybutanoate ⇌ H2O + NADP + 3MOP | cytosol | 1.1.1.86, 4.2.1.9 | - | -
rxn31476_c: R05617_c | 14 Farnesylfarnesylgeraniol + 37 1-4-Dihydroxy-2-naphthoate ⇌ 27 CO2 + 14 PPi + 135 H+ + 47 2dmmq7 | cytosol | - | fnu:FN1542 | -
rxn06429_c: NADH:(quinone-acceptor) oxidoreductase | Vitamin K + NADH + H+ ⇌ Reduced Vitamin K + NAD | cytosol | 1.6.5.2 | bcz:BCE33L3128 or nba:CUN60_06270 or dwd:DSCW_49790 | -
rxn30541_c: 3-Methyl-2-Oxobutanoate:Lipoamide Oxidoreductase(Decarboxylating And Acceptor-2-Methylpropanoylating) | 3-Methyl-2-oxobutanoate + Lipoamide + H+ → S-(2-Methylpropionyl)-dihydrolipoamide + CO2 | cytosol | 1.2.4.4 | vbl:L21SP4_02476 or sta:STHERM_c19760 | -
rxn31250_c: 2-oxoisovalerate dehydrogenase, putative / 3-methyl-2-oxobutanoate dehydrogenase, putative / branched-chain alpha-keto acid dehydrogenase E1 alpha subunit, putative | 2-Oxo-3-methylvalerate + H+ + Lipoamide ⇌ S-(2-Methylbutanoyl)-dihydrolipoamide + CO2 | cytosol | 1.2.4.4 | vbl:L21SP4_02476 or sta:STHERM_c19760 | -
rxn03372_c: ATP:adenylylsulfate 3'-phosphotransferase | ATP + Adenylylselenate ⇌ 3'-Phosphoadenylylselenate + ADP + H+ | cytosol | 2.7.1.25 | rpe:RPE_1761 or pmob:HG718_01310 or azm:DM194_02820 or nmv:NITMOv2_0338 | -
rxn06741_c: Udp-N-Acetyl-D-Galactosamine:D-Glucuronyl-N-Acetyl-1,3-Beta-D-Galactosaminylproteoglycan Beta-1,4-N-Acetylgalactosaminyltransferase | D-Glucuronyl-N-acetyl-1,3-beta-D-galactosaminylproteoglycan + UDP-N-acetyl-D-galactosamine ⇌ N-Acetyl-beta-D-galactosaminyl-1,4-beta-D-glucuronyl-N-acetyl-1,3- beta-D-galactosaminylproteoglycan + UDP | cytosol | 2.4.1.175 | this:HZT40_01845 | -
rxn07241_c: Alpha-D-Glucuronate:N-Acetyl-Beta-D-Galactosaminyl-(1->4)-Beta-D-Glucuronosyl-Proteoglycan 3-Beta-Glucuronosyltransferase | N-Acetyl-beta-D-galactosaminyl-(1->4)-beta-D- glucuronosylproteoglycan + UDPglucuronate ⇌ beta-D-Glucuronosyl-(1->3)-N-acetyl-beta-D-galactosaminyl-(1->4)- beta-D-glucuronosylproteoglycan + UDP | cytosol | 2.4.1.226 | this:HZT40_01845 | -
rxn06817_c: (5-L-Glutamyl)-Peptide:Se-Methylselenocysteine 5-Glutamyltransferase | Se-Methylselenocysteine + (5-L-Glutamyl)-peptide ⇌ 5-L-Glutamyl-Se-methylselenocysteine + Peptide | cytosol | 2.3.2.2 | fnu:FN0876 or fnu:FN0941 | -
rxn31675_c: gamma-glutamyltranspeptidase family protein | Leukotriene C4 + H2O ⇌ LTD4 + 2-Aminoglutaric acid | cytosol | 2.3.2.2 | fnu:FN0876 or fnu:FN0941 | -
rxn31443_c: Gamma Glutamyl Beta Aminopropiononitrile Amidohydrolase | 2-Aminoglutaric acid + H+ + L-3-Cyanoalanine → gamma-Glutamyl-3-aminopropiononitrile + H2O + CO2 | cytosol | - | fnu:FN0876 or fnu:FN0941 | -
rxn01684_c: Purine-Nucleoside:Phosphate Ribosyltransferase | Purine + Ribose 1-phosphate → Nebularine + Phosphate | cytosol | 2.4.2.1 | fnu:FN0435 or apv:Apar_0977 | -
rxn03264_c: Atp:L-Selenomethione S-Adenosyltransferase | H2O + ATP + Selenomethionine ⇌ Se-Adenosylselenomethionine + Phosphate + PPi + H+ | cytosol | 2.5.1.6 | fnu:FN0355 | -
rxn31437_c: Nicotinate Nucleotide Pyrophosphate Phosphoribosyltransferase Carboxylating | 3 Quinolinate + H+ + 5 PRPP → 13 CO + 6 PPi + 3 Nicotinate ribonucleotide | cytosol | - | fnu:FN0010 | -
rxn02030_c: Acetaldehyde oxime hydro-lyase | Aldoxime ⇌ R-CN + H2O | cytosol | 4.99.1.5 | noh:G5V57_16060 | -
rxn33884_c: Cytochrome C Oxidase | 4 Cytochrome c2+ + O2 + 4 H+ ⇌ 4 Cytochrome c3+ + 2 H2O | cytosol | 1.7.2.1, 1.9.3.1 | hhy:Halhy_4875 | -
rxn28381_c: Histidinol dehydrogenase | H2O + 2 NAD + L-Histidinol ⇌ 2 NADH + 3 H+ + L-Histidine | cytosol | 1.1.1.23 | bcv:Bcav_2396 | -
rxn15882_c: ATP:N-acetyl-D-glucosamine 1-phosphotransferase | N-Acetyl-beta-D-glucosamine + ATP ⇌ 2-acetamido-2-deoxy-1-O-phosphonato-alpha-D-glucopyranose + ADP + H+ | cytosol | 2.7.1.162 | metg:HT051_00430 or sgn:SGRA_0649 | -
rxn34789_c: glutathione-disulfide reductase | NADH + H+ + Oxidized glutathione ⇌ NAD + 2 GSH | cytosol | 1.8.1.7 | llm:llmg_2331 | -
rxn15724_c: R08125 | Fructoselysine 6-phosphate + H2O ⇌ D-Lysine + beta-D-Glucose 6-phosphate | cytosol | 3.5.-.- | bacq:DOE78_04960 | -
rxn10281_c: myristoyl-UDP-glucosyltransferase (monoglucosyl) | 1,2-Diacyl-sn-glycerol ditetradecanoyl + UDP-glucose ⇌ Monoglucosyl-1,2 dimyristoylglycerol + UDP | cytosol | - | - | -
rxn10272_c: myristoyl-UDP-glucosyltransferase (diglucosyl) | UDP-glucose + Monoglucosyl-1,2 dimyristoylglycerol ⇌ Diglucosyl-1,2 dimyristoylglycerol + UDP | cytosol | - | - | -
lipid_rxn: Lipid composition | 0.005 Phosphatidylglycerophosphate ditetradecanoyl + 0.005 Diglucosyl-1,2 dipalmitoylglycerol + 0.005 Monoglucosyl-1,2 dipalmitoylglycerol + 0.005 Phosphatidylglycerophosphate dihexadecanoyl + 0.005 Phosphatidylglycerol dioctadecanoyl + 0.005 Diglucosyl-1,2 dimyristoylglycerol + 0.005 Monoglucosyl-1,2 dimyristoylglycerol → Lipid | cytosol | - | - | -
rxn47121_c | UTP + Deoxyadenosine ⇌ UDP + H+ + dAMP | cytosol | - | - | -
rxn43849_c | 3-Aminobutanoyl-CoA + 2-Oxoglutarate ⇌ L-Glutamate + Acetoacetyl-CoA | cytosol | 2.6.1.111 | - | -
rxn38911_c: Pyruvate decarboxylase | Glyoxalate + H+ ⇌ CO2 + Formaldehyde | cytosol | 4.1.1.1 | - | -
rxn08295_c: diacylglycerol kinase (n-C14:0) | ATP + 1,2-Diacyl-sn-glycerol ditetradecanoyl ⇌ 1,2-ditetradecanoyl-sn-glycerol 3-phosphate + ADP | cytosol | 2.7.1.107 | - | -
rxn10212_c: myristoyl-1-acylglycerol-3-phosphate O-acyltransferase | 1-tetradecanoyl-sn-glycerol 3-phosphate + H+ + Myristoyl-CoA ⇌ CoA + 1,2-ditetradecanoyl-sn-glycerol 3-phosphate | cytosol | 2.3.1.51 | - | -
rxn08200_c: CDP-Diacylglycerol pyrophostatase (n-C14:0) | CDP-1,2-ditetradecanoylglycerol + H2O ⇌ CMP + H+ + 1,2-ditetradecanoyl-sn-glycerol 3-phosphate | cytosol | 3.6.1.26 | - | -
rxn09460_c: Myristicoyl-CoA desaturase (n-C14:0CoA -> n-C14:1CoA) | NADPH + O2 + 2 H+ + Myristoyl-CoA ⇌ 2 H2O + NADP + Tetradecenoyl-CoA | cytosol | - | - | -
rxn09472_c: fatty acid oxidation (double bonds on even num. carbon), peroxisomal | Tetradecenoyl-CoA + 6 H2O + 6 NAD + NADPH + 6 O2 + 6 CoA ⇌ 6 NADH + NADP + 7 Acetyl-CoA + 6 H2O2 + 6 H+ | cytosol | - | - | -
rxn34705_c: Acetyl-Coa Carboxylase (Biotin-Dependent) | Carboxybiotin-carboxyl-carrier protein + Acetyl-CoA ⇌ Malonyl-CoA + Holo-[carboxylase] | cytosol | 6.4.1.2 | fnu:FN0409 or fnu:FN0408 | -
cofactor_rxn: Cofactor Pool | 0.005 Mn2+ + 0.005 Ca2+ + 0.005 K+ + 0.005 BIOT + 0.005 PAN + 0.005 Pyridoxol + 0.005 Folate + 0.005 Nicotinamide + 0.005 ABEE + 0.005 Riboflavin + 0.005 Thiamin + 0.005 Co2+ + 0.005 Mg + 0.005 Na+ + 0.005 Fe2+ + 0.005 Cl- + 0.005 Acetyl-CoA + 0.0005 CoA + 0.0005 FAD + 0.005 NAD + 0.005 NADH + 0.005 NADP + 0.005 NADPH + 0.005 ATP + 0.005 ADP + 0.5 Phosphate + 0.005 PPi + 0.005 GTP + 0.005 GDP → Cofactor Pool | cytosol | - | - | -
rxn09470_c: Fatty acid oxidation (double bond on even num. carbon), peroxisomal | Hexadecenoyl-CoA + 7 H2O + 7 NAD + NADPH + 7 O2 + 7 CoA ⇌ 7 NADH + NADP + 8 Acetyl-CoA + 7 H2O2 + 7 H+ | cytosol | - | - | -
rxn39948_c | CoA + CO2 + H+ + Reducedferredoxin + Methylcorrinoid ⇌ H2O + Acetyl-CoA + Oxidizedferredoxin + Corrinoid | cytosol | - | - | -
rxn09468_c: Fatty acid oxidation (double bond on even num. carbon), peroxisomal | 8 H2O + 8 NAD + NADPH + 8 O2 + 8 CoA + Octadecenoyl-CoA ⇌ 8 NADH + NADP + 9 Acetyl-CoA + 8 H2O2 + 8 H+ | cytosol | - | - | -
rxn39963_c: methanethiol:[Co(I) corrinoid protein] Co-methyltransferase | Corrinoid + MTTL ⇌ Methylcorrinoid + H2S | cytosol | - | - | -
dna_rxn: DNA replication | 0.5 dCTP + TTP + dATP + 0.5 dGTP + 4 ATP + H2O → DNA replication + 4 ADP + 4 Phosphate + PPi | cytosol | - | - | -
rxn09111_c: Phosphatidylglycerol synthase (n-C16:0) | CDP-1,2-dihexadecanoylglycerol + Glycerol-3-phosphate ⇌ Phosphatidylglycerophosphate dihexadecanoyl + CMP | cytosol | 2.7.8.5 | - | -
rxn38867_c: Deoxycytidine kinase | Deoxycytidine + dGTP ⇌ ADP + H+ + dCMP | cytosol | 2.7.1.74 | - | -
rxn10203_c: myristoyl-glycerol-3-phosphate O-acyltransferase | Glycerol-3-phosphate + Myristoyl-CoA ⇌ CoA + 1-tetradecanoyl-sn-glycerol 3-phosphate | cytosol | 2.3.1.15 | - | -
rxn38868_c: Deoxycytidine kinase | ATP + Deoxycytidine → H+ + dCMP + dGDP | cytosol | 2.7.1.74 | - | -
rxn40643_c | 4 O2 + 2 L-Arginine + 4 H+ + 3 Reduced-flavodoxins ⇌ 2 NO + 4 H2O + 2 Citrulline + 3 Oxidized-flavodoxins | cytosol | 1.14.14.47 | - | -
rxn20769_c: Nitric Oxide,Nad(P)H:Oxygen Oxidoreductase | 2 O2 + 2 NO + NADH-P-OR-NOP ⇌ H+ + 2 Nitrate + NAD(P)+ | cytosol | 1.14.12.17 | - | -
rxn16597_c: Nitrite:Nitrite Oxidoreductase | 3 Nitrite ⇌ H2O + H+ + Nitrate + 2 NO | cytosol | 1.7.6.1 | - | -
rxn18920_c: 4-Aminobenzoate Hydroxylase | NADH-P-OR-NOP + O2 + 2 H+ + ABEE ⇌ p-Aminophenol + NAD(P)+ + H2O + CO2 | cytosol | 1.14.13.27 | - | -
rna_rxn: RNA transcription | 0.5 CTP + 0.5 UTP + 2 ATP + 0.5 GTP + H2O → RNA transcription + 2 ADP + 2 Phosphate + PPi | cytosol | - | - | -
rxn10213_c: stearoyl-1-acylglycerol-3-phosphate O-acyltransferase | strcoa + 1-octadecanoyl-sn-glycerol 3-phosphate + H+ ⇌ CoA + 1,2-dioctadecanoyl-sn-glycerol 3-phosphate | cytosol | 2.3.1.51 | - | -
rxn08224_c: cardiolipin hydrolase (periplasm, n-C18:0) | cardiolipin tetraoctadecanoyl + H2O ⇌ 1,2-dioctadecanoyl-sn-glycerol 3-phosphate + Phosphatidylglycerol dioctadecanoyl | cytosol | - | - | -
rxn08231_c: cardiolipin synthase (periplasmic, n-C18:0) | 2 Phosphatidylglycerol dioctadecanoyl ⇌ cardiolipin tetraoctadecanoyl + Glycerol | cytosol | - | - | -
rxn14184_c: nitrite oxidase | O2 + 2 Nitrite → 2 H+ + 2 Nitrate | cytosol | - | - | -
rxn46500_c | NADH + O2 + H+ + Phenol → Quinol + H2O + NAD | cytosol | 1.14.13.M33 | - | -
rxn09458_c: stearoyl-CoA desaturase (n-C18:0CoA -> n-C18:1CoA) | NADPH + O2 + 2 H+ + strcoa ⇌ Octadecenoyl-CoA + 2 H2O + NADP | cytosol | - | - | -
rxn09459_c: Palmitoyl-CoA desaturase (n-C16:0CoA -> n-C16:1CoA) | NADPH + O2 + 2 H+ + Palmitoyl-CoA ⇌ 2 H2O + NADP + Hexadecenoyl-CoA | cytosol | - | - | -
rxn10202_c: Glycerol-3-Phosphate: Acyl-Coa Acyltransferase (16:0) | H+ + Glycerol-3-phosphate + Palmitoyl-CoA ⇌ CoA + 1-hexadecanoyl-sn-glycerol 3-phosphate | cytosol | 2.3.1.15 | - | -
rxn10211_c: palmitoyl-1-acylglycerol-3-phosphate O-acyltransferase | 1-hexadecanoyl-sn-glycerol 3-phosphate + Palmitoyl-CoA ⇌ 1,2-dihexadecanoyl-sn-glycerol 3-phosphate + CoA | cytosol | 2.3.1.51 | - | -
rxn34879_c: diacylglycerol kinase (n-C16:0) | ATP + 1,2-Diacyl-sn-glycerol dihexadecanoyl ⇌ ADP + 1,2-dihexadecanoyl-sn-glycerol 3-phosphate | cytosol | 2.7.1.107 | - | -
rxn08202_c: CDP-Diacylglycerol pyrophostatase (n-C16:0) | CDP-1,2-dihexadecanoylglycerol + H2O ⇌ CMP + H+ + 1,2-dihexadecanoyl-sn-glycerol 3-phosphate | cytosol | 3.6.1.26 | - | -
rxn10280_c: palmitoyl-UDP-glucosyltransferase (monoglucosyl) | 1,2-Diacyl-sn-glycerol dihexadecanoyl + UDP-glucose ⇌ UDP + Monoglucosyl-1,2 dipalmitoylglycerol | cytosol | - | - | -
rxn10271_c: palmitoyl-UDP-glucosyltransferase (diglucosyl) | UDP-glucose + Monoglucosyl-1,2 dipalmitoylglycerol ⇌ UDP + Diglucosyl-1,2 dipalmitoylglycerol | cytosol | - | - | -
rxn09109_c: Phosphatidylglycerol synthase (n-C14:0) | CDP-1,2-ditetradecanoylglycerol + Glycerol-3-phosphate ⇌ CMP + Phosphatidylglycerophosphate ditetradecanoyl | cytosol | 2.7.8.5 | - | -
rxn18910_c: Sodium Pump | H2O [extracellular] + ATP [cytosol] + 2 K+ [extracellular] + 3 Na+ [extracellular] ⇌ ADP [cytosol] + Phosphate [cytosol] + H+ [cytosol] + 2 K+ [cytosol] + 3 Na+ [cytosol] | several | 3.6.3.9, 7.2.2.l | - | -
rxn28460_c: Protoporphyrinogen oxidase | 3 O2 + 6 H+ + ProtoporphyrinogenIX ⇌ 6 H2O + Protoporphyrin | cytosol | 1.3.3.4 | - | -
rxn41598_c | 40 H2O + 40 ATP + N2 + 12 Reduced-ferredoxins ⇌ 40 ADP + 40 Phosphate + 2 NH3 + 26 H+ + 3 H2 + 12 Oxidized-ferredoxins | cytosol | 1.18.6.2 | - | -

Genes: jda:BW727_100661, hmo:HM1_1881, fnu:FN0243, din:Selin_2550, ddf:DEFDS_0225, twi:Thewi_2388, mbu:Mbur_1899, gtl:EP073_00665, dap:Dacet_1843, nam:NAMH_0079, oaq:DZC78_05535, paa:Paes_0023, fnu:FN0964, fnu:FN0966, fnu:FN1011, acre:ACRYA_0212, dat:HRM2_10850, lagg:B0E33_10030, vei:Veis_0353, fnu:FN1220, fnu:FN1055, fnu:FN2109, fnu:FN0378, apak:AP3564_18715, fnu:FN0164, srq:SR187_6300, fnu:FN1334, fpal:HYN49_00345, fnu:FN0765, rxy:Rxyl_1354, fnc:HMPREF0946_00104, fnc:HMPREF0946_01765, clt:CM240_0848, fhw:RN87_05310, psf:PSE_3210, fnu:FN1481, gfe:Gferi_13455, fnu:FN1380, fnc:HMPREF0946_02024, fnu:FN1378, fnu:FN1745, fnu:FN0409, fnu:FN0408, fnu:FN1542, bcz:BCE33L3128, nba:CUN60_06270, dwd:DSCW_49790, vbl:L21SP4_02476, sta:STHERM_c19760, rpe:RPE_1761, pmob:HG718_01310, azm:DM194_02820, nmv:NITMOv2_0338, this:HZT40_01845, fnu:FN0876, fnu:FN0941, fnu:FN0435, apv:Apar_0977, fnu:FN0319, fnu:FN0355, fnu:FN0010, noh:G5V57_16060, bbt:BBta_1068, hhy:Halhy_4875, bcv:Bcav_2396, metg:HT051_00430, sgn:SGRA_0649, llm:llmg_2331, bacq:DOE78_04960